AGORA2 Salmonella enterica subsp enterica serovar Enteritidis str 33944: Methane metabolism
Organism: Salmonella enterica subsp enterica serovar Enteritidis str 33944
5 reactions and 5 genes.

- D-arabino-6-Phospho-hex-3-ulose <-> D-Fructose 6-phosphate in the cytosol. 6-phospho-3-hexuloisomerase (EC 5.3.1.27), encoded by SEEE3944_RS45635 or WP_001149563.1.
- alpha,beta-Dihydroxyethyl-ThDP + formaldehyde <-> glycerone + proton + Thiamine diphosphate in the cytosol. alpha,beta-Dihydroxyethyl-TPP:formaldehyde glycolaldehydetransferase, encoded by WP_000006777.1.
- formaldehyde + D-xylulose 5-phosphate(2-) <-> glycerone + Glyceraldehyde 3-phosphate in the cytosol. D-Xylulose-5-phosphate:formaldehyde glycolaldehydetransferase, encoded by WP_000006777.1.
- hydroxymethylglutathione + Nicotinamide adenine dinucleotide <-> S-formylglutathionate(1-) + proton + Nicotinamide adenine dinucleotide - reduced in the cytosol. formaldehyde dehydrogenase (EC 1.1.1, 1.1.1.284), encoded by SEEE3944_RS44335.
- S-(hydroxymethyl)glutathione(1-) + Nicotinamide adenine dinucleotide phosphate <-> S-formylglutathionate(1-) + proton + Nicotinamide adenine dinucleotide phosphate - reduced in the cytosol. S-(hydroxymethyl)glutathione:NADP+ oxidoreductase (EC 1.1.1.284), encoded by WP_000646124.1 or SEEE3944_RS44335.